A KEGG organism pathway
Organism: Brachyspira hyodysenteriae JR80 (Prokaryotes > Bacteria > Spirochaetota > Brachyspira)
The steps and any description are KEGG's general ones. This genome's genes are matched to them by orthology.
Only part of this genome's gene assignments is listed here.

[Genes]
secA (JR80WH_000639): preprotein translocase subunit SecA [K03070; EC 7.4.2.8]
secE (JR80WH_002130): preprotein translocase subunit SecE [K03073]
secF (JR80WH_001149): preprotein translocase subunit SecF [K03074]
secY (JR80WH_001961): preprotein translocase subunit SecY [K03076]
ftsY (JR80WH_000570): fused signal recognition particle receptor [K03110]
yajC (JR80WH_001147): preprotein translocase subunit YajC [K03210]
yidC (JR80WH_001302): YidC/Oxa1 family membrane protein insertase [K03217]

The pathway described above: Bacterial secretion system - Brachyspira hyodysenteriae JR80
KEGG pathway bhyj03070
Class: Environmental Information Processing > Membrane transport
